A KEGG organism pathway
Organism: Prunus dulcis (almond) (Eukaryotes > Plants > Eudicots > Rose family)
Genes are placed on KEGG's reference pathway by orthology. The organism may not use every step.
Only part of this genome's gene assignments is listed here. (part 7 of 13)

Reaction sequence 103
(5) 4-Amino-5-hydroxymethyl-2-methylpyrimidine diphosphate + 2-(2-Carboxy-4-methylthiazol-5-yl)ethyl phosphate <=> Thiamin monophosphate. 4-Amino-5-hydroxymethyl-2-methylpyrimidine diphosphate + 2-(2-Carboxy-4-methylthiazol-5-yl)ethyl phosphate <=> Thiamin monophosphate + Diphosphate + CO2 (R10712, EC 2.5.1.3). Catalysed by hydroxymethylpyrimidine kinase / phosphomethylpyrimidine kinase / thiamine-phosphate diphosphorylase: 117614099.
(6) Thiamin monophosphate <=> Thiamine. Thiamin monophosphate + H2O <=> Thiamine + Orthophosphate (R02135, EC 3.1.3.100). Catalysed by ribosome biogenesis GTPase / thiamine phosphate phosphatase: 117623956; thiamine phosphate phosphatase / amino-HMP aminohydrolase: 117631801, 117638760.
(7) Thiamine <=> Thiamin diphosphate. ATP + Thiamine <=> AMP + Thiamin diphosphate (R00619, EC 2.7.6.2). Catalysed by thiamine pyrophosphokinase: 117636703.

Reaction sequence 104 (genes listed for only part of it)
(1) Ammonia <=> L-Glutamine. ATP + L-Glutamate + Ammonia <=> ADP + Orthophosphate + L-Glutamine (R00253, EC 6.3.1.2). Catalysed by glutamine synthetase: 117621563, 117625588, 117627424, 117637251.
(2) L-Glutamine <=> Carbamoyl phosphate. 2 ATP + L-Glutamine + HCO3- + H2O <=> 2 ADP + Orthophosphate + L-Glutamate + Carbamoyl phosphate (R00575, EC 6.3.5.5). Catalysed by carbamoyl-phosphate synthase large subunit: 117630732; carbamoyl-phosphate synthase small subunit: 117632330, 117633213.
(3) Carbamoyl phosphate <=> L-Citrulline. Reaction R01398 (117616640), as in step 1 of reaction sequence 75.
(4) L-Citrulline <=> N-(L-Arginino)succinate. Reaction R01954 (117629410, 117633810), as in step 2 of reaction sequence 75.
(5) N-(L-Arginino)succinate <=> L-Arginine. Reaction R01086 (117615950), as in step 3 of reaction sequence 75.
(6) L-Arginine <=> CO2 + Ammonia. Reaction R13308.

Reaction sequence 105 (genes listed for only part of it)
(1) D-Glucose 1-phosphate <=> UDP-glucose. Reaction R00289 (117618865, 117621259, 117614229, 117618764), as in step 1 of reaction sequence 45.
(2) UDP-glucose <=> UDP-glucuronate. Reaction R00286 (117621449, 117627154, 117627710, 117627925, 117634633), as in step 1 of reaction sequence 76.
(3) UDP-glucuronate <=> beta-D-Glucuronoside. Reaction R01383.
(4) beta-D-Glucuronoside <=> D-Glucuronate. Reaction R01478.
(5) D-Glucuronate <=> L-Gulonate. L-Gulonate + NADP+ <=> D-Glucuronate + NADPH + H+ (R01481, EC 1.1.1.2). Catalysed by alcohol dehydrogenase (NADP+): 117630955, 117631179, 117631180, 117631183, 117631821, 117634812.
(6) L-Gulonate <=> L-Gulono-1,4-lactone. Reaction R02933.
(7) L-Gulono-1,4-lactone => Ascorbate. L-Gulono-1,4-lactone + Oxygen <=> L-xylo-Hexulonolactone + Hydrogen peroxide (R03184, EC 1.1.3.8). Catalysed by L-gulonolactone oxidase: 117614009, 117619201. Then: Ascorbate <=> L-xylo-Hexulonolactone (R00647). Non-enzymatic. Alternatively: L-Gulono-1,4-lactone + Oxygen <=> Ascorbate + Hydrogen peroxide (R10053, EC 1.1.3.8). Catalysed by L-gulonolactone oxidase: 117614009, 117619201.

Reaction sequence 106 (genes listed for only part of it)
(1) L-Valine <=> 3-Methyl-2-oxobutanoic acid. Reaction R01214 (117616444, 117631131, 117638154, 117638834), as in step 5 of reaction sequence 11.
(2) 3-Methyl-2-oxobutanoic acid <=> 2-Dehydropantoate. 5,10-Methylenetetrahydrofolate + 3-Methyl-2-oxobutanoic acid + H2O <=> Tetrahydrofolate + 2-Dehydropantoate (R01226, EC 2.1.2.11). Catalysed by 3-methyl-2-oxobutanoate hydroxymethyltransferase: 117620342.
(3) 2-Dehydropantoate <=> (R)-Pantoate. Reaction R02472.
(4) New starting compound: L-Aspartate <=> beta-Alanine. L-Aspartate <=> beta-Alanine + CO2 (R00489, EC 4.1.1.15). Catalysed by glutamate decarboxylase: 117613890, 117621591, 117622541, 117627631.
(5) (R)-Pantoate + beta-Alanine <=> Pantothenate. ATP + (R)-Pantoate + beta-Alanine <=> AMP + Diphosphate + Pantothenate (R02473, EC 6.3.2.1). Catalysed by pantoate--beta-alanine ligase: 117636534.

Reaction sequence 107 (genes listed for only part of it)
(1) (6Z,9Z,12Z,15Z,18Z,21Z)-Tetracosahexaenoyl-CoA => (2E,6Z,9Z,12Z,15Z,18Z,21Z)-Tetracosaheptaenoyl-CoA. (6Z,9Z,12Z,15Z,18Z,21Z)-Tetracosahexaenoyl-CoA + Oxygen <=> (2E,6Z,9Z,12Z,15Z,18Z,21Z)-Tetracosaheptaenoyl-CoA + Hydrogen peroxide (R07934, EC 1.3.3.6). Catalysed by acyl-CoA oxidase: 117613203, 117622506, 117627674, 117629765, 117629806, 117635932.
(2) (2E,6Z,9Z,12Z,15Z,18Z,21Z)-Tetracosaheptaenoyl-CoA => (3R,6Z,9Z,12Z,15Z,18Z,21Z)-3-Hydroxytetracosahexaenoyl-CoA. Reaction R07935.
(3) (3R,6Z,9Z,12Z,15Z,18Z,21Z)-3-Hydroxytetracosahexaenoyl-CoA => (6Z,9Z,12Z,15Z,18Z,21Z)-3-Oxotetracosahexaenoyl-CoA. Reaction R07936.
(4) (6Z,9Z,12Z,15Z,18Z,21Z)-3-Oxotetracosahexaenoyl-CoA => (4Z,7Z,10Z,13Z,16Z,19Z)-Docosahexaenoyl-CoA. (4Z,7Z,10Z,13Z,16Z,19Z)-Docosahexaenoyl-CoA + Acetyl-CoA <=> CoA + (6Z,9Z,12Z,15Z,18Z,21Z)-3-Oxotetracosahexaenoyl-CoA (R07937, EC 2.3.1.16). Catalysed by acetyl-CoA acyltransferase 1: 117636509, 117638728.
(5) New starting compound: (6Z,9Z,12Z,15Z,18Z)-Tetracosapentaenoyl-CoA => (2E,6Z,9Z,12Z,15Z,18Z)-Tetracosahexaenoyl-CoA. (6Z,9Z,12Z,15Z,18Z)-Tetracosapentaenoyl-CoA + Oxygen <=> (2E,6Z,9Z,12Z,15Z,18Z)-Tetracosahexaenoyl-CoA + Hydrogen peroxide (R07950, EC 1.3.3.6). Catalysed by acyl-CoA oxidase: 117613203, 117622506, 117627674, 117629765, 117629806, 117635932.
(6) (2E,6Z,9Z,12Z,15Z,18Z)-Tetracosahexaenoyl-CoA => (3R,6Z,9Z,12Z,15Z,18Z)-3-Hydroxytetracosapentaenoyl-CoA. Reaction R07951.
(7) (3R,6Z,9Z,12Z,15Z,18Z)-3-Hydroxytetracosapentaenoyl-CoA => (6Z,9Z,12Z,15Z,18Z)-3-Oxotetracosapentaenoyl-CoA. Reaction R07952.
(8) (6Z,9Z,12Z,15Z,18Z)-3-Oxotetracosapentaenoyl-CoA => (4Z,7Z,10Z,13Z,16Z)-Docosapentaenoyl-CoA. (4Z,7Z,10Z,13Z,16Z)-Docosapentaenoyl-CoA + Acetyl-CoA <=> CoA + (6Z,9Z,12Z,15Z,18Z)-3-Oxotetracosapentaenoyl-CoA (R07953, EC 2.3.1.16). Catalysed by acetyl-CoA acyltransferase 1: 117636509, 117638728.

Reaction sequence 108 (genes listed for only part of it)
(1) 3-Methyl-2-oxobutanoic acid <=> 2-Dehydropantoate. Reaction R01226 (117620342), as in step 2 of reaction sequence 106.
(2) 2-Dehydropantoate <=> (R)-Pantoate. Reaction R02472.
(3) New starting compound: Spermine <=> 3-Aminopropanal. Spermine + Oxygen + H2O <=> Spermidine + 3-Aminopropanal + Hydrogen peroxide (R09076, EC 1.5.3.16, 1.5.3.17). Catalysed by spermine oxidase: 117634189; polyamine oxidase: 117620211; polyamine oxidase: 117621412, 117622174.
(4) 3-Aminopropanal <=> beta-Alanine. 3-Aminopropanal + NAD+ + H2O <=> beta-Alanine + NADH + H+ (R00904, EC 1.2.1.3). Catalysed by aldehyde dehydrogenase (NAD+): 117615857, 117621190, 117625871, 117628407, 117630060, 117633525; aldehyde dehydrogenase family 7 member A1: 117634377.
(5) (R)-Pantoate + beta-Alanine <=> Pantothenate. Reaction R02473 (117636534), as in step 5 of reaction sequence 106.

Reaction sequence 109
(1) Chorismate <=> Prephenate. Reaction R01715 (117615489, 117621163, 117628779), as in step 1 of reaction sequence 56.
(2) Prephenate <=> Phenylpyruvate. Prephenate <=> Phenylpyruvate + H2O + CO2 (R01373, EC 4.2.1.51, 4.2.1.91). Catalysed by arogenate/prephenate dehydratase: 117626427, 117630675, 117631603.
(3) Phenylpyruvate <=> L-Phenylalanine. L-Phenylalanine + 2-Oxoglutarate <=> Phenylpyruvate + L-Glutamate (R00694, EC 2.6.1.1, 2.6.1.5, 2.6.1.9). Catalysed by aspartate aminotransferase, chloroplastic: 117614921; tyrosine aminotransferase: 117613186, 117623311, 117624312; histidinol-phosphate aminotransferase: 117632977, 117638337; aspartate aminotransferase, cytoplasmic: 117632986, 117632995; aspartate aminotransferase, mitochondrial: 117620826, 117620827; bifunctional aspartate aminotransferase and glutamate/aspartate-prephenate aminotransferase: 117631225.

Reaction sequence 110 (genes listed for only part of it)
(1) L-Methionine <=> S-Adenosyl-L-methionine. Reaction R00177 (117620911, 117622590, 117631500, 117633942), as in step 1 of reaction sequence 15.
(2) S-Adenosyl-L-methionine <=> S-Adenosyl-L-homocysteine. S-Adenosyl-L-methionine + DNA cytosine <=> S-Adenosyl-L-homocysteine + 5-Methylcytosine in DNA (R04858, EC 2.1.1.37). Catalysed by DNA (cytosine-5)-methyltransferase 1: 117627541, 117629898, 117632863, 117635663; DNA (cytosine-5)-methyltransferase 3: 117630818.
(3) S-Adenosyl-L-homocysteine <=> L-Homocysteine. S-Adenosyl-L-homocysteine + H2O <=> Adenosine + L-Homocysteine (R00192, EC 3.13.2.1). Catalysed by adenosylhomocysteinase: 117614779.
(4) L-Serine + L-Homocysteine <=> L-Cystathionine. Reaction R01290.

Reaction sequence 111 (genes listed for only part of it)
(1) IMP <=> N6-(1,2-Dicarboxyethyl)-AMP. GTP + IMP + L-Aspartate <=> GDP + Orthophosphate + N6-(1,2-Dicarboxyethyl)-AMP (R01135, EC 6.3.4.4). Catalysed by adenylosuccinate synthase: 117636407.
(2) N6-(1,2-Dicarboxyethyl)-AMP <=> AMP. Reaction R01083.
(3) AMP <=> ADP. ATP + AMP <=> 2 ADP (R00127, EC 2.7.4.3). Catalysed by adenylate kinase: 117617038, 117620869, 117627771, 117629784, 117630833, 117636054; adenylate kinase: 117632688, 117637423.
(4) ADP <=> ATP. ATP + NDP <=> ADP + Nucleoside triphosphate (R00331, EC 2.7.4.6). Catalysed by nucleoside-diphosphate kinase: 117617311, 117627636.

Reaction sequence 112 (genes listed for only part of it)
(1) 1-Phosphatidyl-D-myo-inositol <=> 1-Phosphatidyl-1D-myo-inositol 4-phosphate. ATP + 1-Phosphatidyl-D-myo-inositol <=> ADP + 1-Phosphatidyl-1D-myo-inositol 4-phosphate (R03361, EC 2.7.1.67). Catalysed by phosphatidylinositol 4-kinase A: 117636556; phosphatidylinositol 4-kinase B: 117620935.
(2) 1-Phosphatidyl-1D-myo-inositol 4-phosphate <=> 1-Phosphatidyl-D-myo-inositol 4,5-bisphosphate. ATP + 1-Phosphatidyl-1D-myo-inositol 4-phosphate <=> ADP + 1-Phosphatidyl-D-myo-inositol 4,5-bisphosphate (R03469, EC 2.7.1.68). Catalysed by 1-phosphatidylinositol-4-phosphate 5-kinase: 117617823, 117619237, 117619495, 117631388, 117634200, 117634474, 117634495.
(3) 1-Phosphatidyl-D-myo-inositol 4,5-bisphosphate <=> D-myo-Inositol 1,4,5-trisphosphate. 1-Phosphatidyl-D-myo-inositol 4,5-bisphosphate + H2O <=> D-myo-Inositol 1,4,5-trisphosphate + 1,2-Diacyl-sn-glycerol (R03435, EC 3.1.4.11). Catalysed by phosphatidylinositol phospholipase C, delta: 117617146, 117619450, 117630943, 117630945, 117631285.
(4) D-myo-Inositol 1,4,5-trisphosphate <=> 1D-myo-Inositol 1,3,4,5-tetrakisphosphate. Reaction R03433.

Reaction sequence 113 (genes listed for only part of it)
(1) D-Ribulose 5-phosphate <=> D-Arabinose 5-phosphate. D-Arabinose 5-phosphate <=> D-Ribulose 5-phosphate (R01530, EC 5.3.1.13). Catalysed by arabinose-5-phosphate isomerase: 117636771.
(2) D-Arabinose 5-phosphate <=> 3-Deoxy-D-manno-octulosonate 8-phosphate. 3-Deoxy-D-manno-octulosonate 8-phosphate + Orthophosphate <=> Phosphoenolpyruvate + D-Arabinose 5-phosphate + H2O (R03254, EC 2.5.1.55). Catalysed by 2-dehydro-3-deoxyphosphooctonate aldolase (KDO 8-P synthase): 117625785.
(3) 3-Deoxy-D-manno-octulosonate 8-phosphate <=> 3-Deoxy-D-manno-octulosonate. Reaction R03350.
(4) 3-Deoxy-D-manno-octulosonate <=> CMP-3-deoxy-D-manno-octulosonate. CTP + 3-Deoxy-D-manno-octulosonate <=> Diphosphate + CMP-3-deoxy-D-manno-octulosonate (R03351, EC 2.7.7.38). Catalysed by 3-deoxy-manno-octulosonate cytidylyltransferase (CMP-KDO synthetase): 117624392, 117625138.

Reaction sequence 114 (genes listed for only part of it)
(1) Pyruvate <=> (R)-2-Methylmalate. Reaction R07399.
(2) (R)-2-Methylmalate <=> 2-Methylmaleate. (R)-2-Methylmalate <=> 2-Methylmaleate + H2O (R03896, EC 4.2.1.35). Catalysed by 3-isopropylmalate/(R)-2-methylmalate dehydratase large subunit: 117637316; 3-isopropylmalate/(R)-2-methylmalate dehydratase small subunit: 117629388.
(3) 2-Methylmaleate <=> D-erythro-3-Methylmalate. 2-Methylmaleate + H2O <=> D-erythro-3-Methylmalate (R03898, EC 4.2.1.35). Catalysed by 3-isopropylmalate/(R)-2-methylmalate dehydratase large subunit: 117637316; 3-isopropylmalate/(R)-2-methylmalate dehydratase small subunit: 117629388.
(4) D-erythro-3-Methylmalate <=> 2-Oxobutanoate. 2-Oxobutanoate + CO2 + NADH + H+ <=> D-erythro-3-Methylmalate + NAD+ (R00994, EC 1.1.1.85). Catalysed by 3-isopropylmalate dehydrogenase: 117622504.

Reaction sequence 115 (genes listed for only part of it)
(1) D-Galactose <=> alpha-D-Galactose (R10619, EC 5.1.3.3). Catalysed by aldose 1-epimerase: 117622510, 117626957, 117628091.
(2) alpha-D-Galactose <=> alpha-D-Galactose 1-phosphate. Reaction R01092.
(3) alpha-D-Galactose 1-phosphate + UDP-glucose <=> UDP-alpha-D-galactose + D-Glucose 1-phosphate. UDP-glucose + alpha-D-Galactose 1-phosphate <=> D-Glucose 1-phosphate + UDP-alpha-D-galactose (R00955, EC 2.7.7.12). Catalysed by UDPglucose--hexose-1-phosphate uridylyltransferase: 117634397.
(4) UDP-alpha-D-galactose <=> UDP-glucose. UDP-glucose <=> UDP-alpha-D-galactose (R00291, EC 5.1.3.2). Catalysed by UDP-glucose 4-epimerase: 117627652, 117628664.

Reaction sequence 116 (genes listed for only part of it)
(1) Keratan sulfate <=> (Gal)2 (GlcNAc)2 (S)3. Reaction R07805.
(2) (Gal)2 (GlcNAc)2 (S)3 <=> (Gal)2 (GlcNAc)2 (S)2. Reaction R07806.
(3) (Gal)2 (GlcNAc)2 (S)2 <=> (Gal)1 (GlcNAc)2 (S)2. G01977 + H2O <=> G13073 + D-Galactose (R07807, EC 3.2.1.23). Catalysed by beta-galactosidase: 117621524.
(4) (Gal)1 (GlcNAc)2 (S)2 <=> (Gal)1 (GlcNAc)2 (S)1. Reaction R07808.
(5) (Gal)1 (GlcNAc)2 (S)1 <=> (Gal)1 (GlcNAc)1 (S)1. G13074 + H2O <=> G01391 + N-Acetyl-D-glucosamine (R07809, EC 3.2.1.52). Catalysed by hexosaminidase: 117619323, 117619481.
- Alternative to steps 4-5: (Gal)1 (GlcNAc)2 (S)2 <=> (Gal)1 (GlcNAc)1 (S)1. G13073 + H2O <=> G01391 + N-Acetyl-D-glucosamine 6-sulfate (R07810, EC 3.2.1.52). Catalysed by hexosaminidase: 117619323, 117619481.

Reaction sequence 117 (genes listed for only part of it)
(1) Betaine <=> N,N-Dimethylglycine. Reaction R13016.
(2) N,N-Dimethylglycine <=> Sarcosine. Reaction R01564 or R01565 or R13028.
(3) Sarcosine <=> Glycine. Sarcosine + H2O + Oxygen <=> Glycine + Formaldehyde + Hydrogen peroxide (R00610, EC 1.5.3.1). Catalysed by sarcosine oxidase / L-pipecolate oxidase: 117614644, 117614699, 117616357.
(4) Glycine <=> L-Serine. Reaction R00945 (117621495, 117622879, 117629988, 117634658, 117637944, 117638829), as in step 6 of reaction sequence 13.
(5) L-Serine <=> Pyruvate. L-Serine <=> Pyruvate + Ammonia (R00220, EC 4.3.1.19). Catalysed by threonine dehydratase: 117632241, 117634644.

Reaction sequence 118 (genes listed for only part of it)
(1) Choline <=> Choline phosphate. ATP + Choline <=> ADP + Choline phosphate (R01021, EC 2.7.1.32). Catalysed by choline/ethanolamine kinase: 117618872, 117637180.
(2) Choline phosphate <=> CDP-choline. CTP + Choline phosphate <=> Diphosphate + CDP-choline (R01890, EC 2.7.7.15). Catalysed by choline-phosphate cytidylyltransferase: 117622522, 117624512.
(3) CDP-choline <=> Phosphatidylcholine. Reaction R01321.

Reaction sequence 119 (genes listed for only part of it)
(1) Phosphatidate <=> CDP-diacylglycerol. CTP + Phosphatidate <=> Diphosphate + CDP-diacylglycerol (R01799, EC 2.7.7.41). Catalysed by phosphatidate cytidylyltransferase: 117619914, 117626138.
(2) CDP-diacylglycerol <=> Phosphatidylserine. Reaction R01800.
(3) Phosphatidylserine <=> Phosphatidylethanolamine. Phosphatidylserine <=> Phosphatidylethanolamine + CO2 (R02055, EC 4.1.1.65). Catalysed by phosphatidylserine decarboxylase: 117628694, 117634770.

Reaction sequence 120
(1) Starch <=> D-Glucose 1-phosphate. Starch + Orthophosphate <=> Amylose + D-Glucose 1-phosphate (R02111, EC 2.4.1.1). Catalysed by glycogen phosphorylase: 117612581, 117621367, 117625752, 117630926; 4-alpha-glucanotransferase: 117632407, 117634131.
(2) D-Glucose 1-phosphate <=> D-Glucose 6-phosphate (R08639, EC 5.4.2.2). Catalysed by phosphoglucomutase: 117617771, 117628789.

Further reactions
- trans-Hex-2-enoyl-CoA <=> Hexanoyl-CoA. trans-Hex-2-enoyl-CoA + NADPH + H+ <=> Hexanoyl-CoA + NADP+ (R06985, EC 1.3.1.38). Catalysed by mitochondrial enoyl-[acyl-carrier protein] reductase / trans-2-enoyl-CoA reductase: 117630107.
- trans-Oct-2-enoyl-CoA <=> Octanoyl-CoA. Octanoyl-CoA + NADP+ <=> trans-Oct-2-enoyl-CoA + NADPH + H+ (R03776, EC 1.3.1.38). Catalysed by mitochondrial enoyl-[acyl-carrier protein] reductase / trans-2-enoyl-CoA reductase: 117630107.
- trans-Dec-2-enoyl-CoA <=> Decanoyl-CoA. Decanoyl-CoA + NADP+ <=> trans-Dec-2-enoyl-CoA + NADPH + H+ (R04753, EC 1.3.1.38). Catalysed by mitochondrial enoyl-[acyl-carrier protein] reductase / trans-2-enoyl-CoA reductase: 117630107.
- 2-trans-Dodecenoyl-CoA <=> Lauroyl-CoA. Lauroyl-CoA + NADP+ <=> 2-trans-Dodecenoyl-CoA + NADPH + H+ (R03856, EC 1.3.1.38). Catalysed by mitochondrial enoyl-[acyl-carrier protein] reductase / trans-2-enoyl-CoA reductase: 117630107.
- trans-Tetradec-2-enoyl-CoA <=> Tetradecanoyl-CoA. Tetradecanoyl-CoA + NADP+ <=> trans-Tetradec-2-enoyl-CoA + NADPH + H+ (R03989, EC 1.3.1.38). Catalysed by mitochondrial enoyl-[acyl-carrier protein] reductase / trans-2-enoyl-CoA reductase: 117630107.
- trans-Hexadec-2-enoyl-CoA <=> Palmitoyl-CoA. Palmitoyl-CoA + NADP+ <=> trans-Hexadec-2-enoyl-CoA + NADPH + H+ (R01278, EC 1.3.1.38). Catalysed by mitochondrial enoyl-[acyl-carrier protein] reductase / trans-2-enoyl-CoA reductase: 117630107.
- Zymosterol <=> Fecosterol. S-Adenosyl-L-methionine + Zymosterol <=> S-Adenosyl-L-homocysteine + Fecosterol (R04427, EC 2.1.1.41). Catalysed by sterol 24-C-methyltransferase: 117619806.
- Succinate semialdehyde <=> 4-Hydroxybutanoic acid. 4-Hydroxybutanoic acid + NADP+ <=> Succinate semialdehyde + H+ + NADPH (R09281, EC 1.1.1.-). Catalysed by glyoxylate/succinic semialdehyde reductase: 117621421, 117634354.
- Vindoline + Catharanthine <=> 3',4'-Anhydrovinblastine (R05858). Catalysed by peroxidase PRX1: 117637367.
- Citrate <=> Acetyl-CoA. ATP + Citrate + CoA <=> ADP + Orthophosphate + Acetyl-CoA + Oxaloacetate (R00352, EC 2.3.3.8). Catalysed by ATP citrate (pro-S)-lyase: 117614900, 117614901, 117632713, 117638465.
- 2-Oxoglutarate <=> L-Glutamate. L-Glutamate + NADP+ + H2O <=> 2-Oxoglutarate + Ammonia + NADPH + H+ (R00248, EC 1.4.1.3, 1.4.1.4). Catalysed by glutamate dehydrogenase (NAD(P)+): 117617879, 117633697; glutamate dehydrogenase (NADP+): 117620635.
- (S)-Scoulerine <=> Isocorypalmine. S-Adenosyl-L-methionine + (S)-Scoulerine <=> S-Adenosyl-L-homocysteine + Isocorypalmine (R03835, EC 2.1.1.117). Catalysed by (S)-scoulerine 9-O-methyltransferase: 117626380.
- Isopentenyl phosphate <=> Isopentenyl diphosphate. ATP + Isopentenyl phosphate <=> ADP + Isopentenyl diphosphate (R10093, EC 2.7.4.26). Catalysed by isopentenyl phosphate kinase: 117619058, 117637975.
- (S)-2,3-Epoxysqualene <=> beta-Amyrin (R06469, EC 5.4.99.39). Catalysed by beta-amyrin synthase: 117620929, 117621182, 117622046, 117622047, 117622048, 117624085.
- beta-Amyrin <=> Oleanolic acid. beta-Amyrin + 3 Oxygen + 3 [Reduced NADPH---hemoprotein reductase] <=> Oleanolic acid + 3 [Oxidized NADPH---hemoprotein reductase] + 4 H2O (R10924, EC 1.14.14.126). Catalysed by beta-amyrin 28-monooxygenase: 117620802, 117624361, 117624362, 117624363, 117624364, 117630226, 117630227, 117630228.
- Delta1-Piperideine-2-carboxylate <=> L-Pipecolate. L-Pipecolate + NADP+ <=> Delta1-Piperideine-2-carboxylate + NADPH + H+ (R02203, EC 1.5.1.1). Catalysed by 1-piperideine-2-carboxylate/1-pyrroline-2-carboxylate reductase [NAD(P)H]: 117617698.
- 2-Oxoadipate <=> (R)-2-Hydroxyglutarate. 2-Oxoadipate + Oxygen <=> (R)-2-Hydroxyglutarate + CO2 (R13011, EC 1.13.11.93). Catalysed by 2-oxoadipate dioxygenase/decarboxylase: 117616427.
- Dodecanoyl-[acyl-carrier protein] <=> Dodecanoic acid. Dodecanoyl-[acyl-carrier protein] + H2O <=> Acyl-carrier protein + Dodecanoic acid (R04014, EC 3.1.2.14, 3.1.2.21). Catalysed by fatty acyl-ACP thioesterase B: 117612679, 117622644, 117628034, 117633951.
- (+)-Pinoresinol <=> Lariciresinol. Lariciresinol + NADP+ <=> (+)-Pinoresinol + NADPH + H+ (R10225, EC 1.23.1.1). Catalysed by pinoresinol/lariciresinol reductase: 117613517, 117627184, 117627185, 117627188, 117628069, 117628098, 117628169, 117628285.
- Lariciresinol <=> Secoisolariciresinol. Secoisolariciresinol + NADP+ <=> Lariciresinol + NADPH + H+ (R10226, EC 1.23.1.2). Catalysed by pinoresinol/lariciresinol reductase: 117613517, 117627184, 117627185, 117627188, 117628069, 117628098, 117628169, 117628285.
- Xylitol <=> D-Xylulose. Xylitol + NAD+ <=> D-Xylulose + NADH + H+ (R01896, EC 1.1.1.14). Catalysed by L-iditol 2-dehydrogenase: 117617602, 117626082, 117636480, 117636481.
- D-Xylulose <=> D-Xylulose 5-phosphate. ATP + D-Xylulose <=> ADP + D-Xylulose 5-phosphate (R01639, EC 2.7.1.17). Catalysed by xylulokinase: 117630122.
- (GlcNAc)3 (Man)5 (Asn)1 <=> (GlcNAc)3 (Man)3 (Asn)1. G00013 + 2 H2O <=> G00014 + 2 alpha-D-Mannose (R05984, EC 3.2.1.114). Catalysed by alpha-mannosidase II: 117620960.
- (GlcNAc)3 (Man)3 (Asn)1 <=> (GlcNAc)4 (Man)3 (Asn)1. UDP-N-acetyl-D-glucosamine + G00014 <=> UDP + G00015 (R05985, EC 2.4.1.143). Catalysed by alpha-1,6-mannosyl-glycoprotein beta-1,2-N-acetylglucosaminyltransferase: 117623106.
- (GlcNAc)4 (Man)3 (Asn)1 <=> (GlcNAc)5 (Man)3 (Asn)1. UDP-N-acetyl-D-glucosamine + G00015 <=> UDP + G00019 (R05986, EC 2.4.1.144). Catalysed by beta-1,4-mannosyl-glycoprotein beta-1,4-N-acetylglucosaminyltransferase: 117622738, 117635778, 117637848.
- Heparan sulfate <=> (GlcA)2 (GlcN)1 (GlcNAc)1 (LIdoA)1 (S)4. Heparan sulfate + H2O <=> Heparan sulfate + G13034 (R07811, EC 3.2.1.166). Catalysed by heparanase: 117614286, 117622566, 117627179, 117628841, 117633846.
- (GlcA)2 (GlcN)1 (GlcNAc)1 (S)2 <=> (GlcA)2 (GlcNAc)2 (S)2. Acetyl-CoA + G13037 <=> CoA + G13038 (R07815, EC 2.3.1.78). Catalysed by heparan-alpha-glucosaminide N-acetyltransferase: 117615508, 117629758, 117635781, 117638813.
- (GlcA)2 (GlcNAc)2 (S)2 <=> (GlcA)2 (GlcNAc)1 (S)2. G13038 + H2O <=> G13039 + N-Acetyl-D-glucosamine (R07816, EC 3.2.1.50). Catalysed by alpha-N-acetylglucosaminidase: 117613135, 117618586, 117627957.
- 5-Carboxy-2-pentenoyl-CoA <=> (3S)-3-Hydroxyadipyl-CoA. 5-Carboxy-2-pentenoyl-CoA + H2O <=> (3S)-3-Hydroxyadipyl-CoA (R06942, EC 4.2.1.17). Catalysed by enoyl-CoA hydratase: 117616290.
- (3S)-3-Hydroxyadipyl-CoA <=> 3-Oxoadipyl-CoA. (3S)-3-Hydroxyadipyl-CoA + NAD+ <=> 3-Oxoadipyl-CoA + NADH + H+ (R06941, EC 1.1.1.157). Catalysed by 3-hydroxybutyryl-CoA dehydrogenase: 117624696.
- 3,4-Dihydroxy-L-phenylalanine <=> 4,5-seco-Dopa. 3,4-Dihydroxy-L-phenylalanine + Oxygen <=> 4,5-seco-Dopa (R08836, EC 1.13.11.-). Catalysed by 4,5-DOPA dioxygenase extradiol: 117630708.
- (2S,3R)-3-Hydroxybutane-1,2,3-tricarboxylate <=> Succinate. (2S,3R)-3-Hydroxybutane-1,2,3-tricarboxylate <=> Pyruvate + Succinate (R00409, EC 4.1.3.30). Catalysed by isocitrate/methylisocitrate lyase: 117620574.
- Oxaloacetate <=> Phosphoenolpyruvate. ATP + Oxaloacetate <=> ADP + Phosphoenolpyruvate + CO2 (R00341, EC 4.1.1.49). Catalysed by phosphoenolpyruvate carboxykinase (ATP): 117615036, 117630836, 117630837.
- N-Acetyl-L-citrulline <=> L-Citrulline. N-Acetyl-L-citrulline + H2O <=> Acetate + L-Citrulline (R09107, EC 3.5.1.16). Catalysed by acetylornithine deacetylase: 117627883.
- Indoleglycerol phosphate <=> Indole. Indoleglycerol phosphate <=> Indole + D-Glyceraldehyde 3-phosphate (R02340, EC 4.2.1.20). Catalysed by tryptophan synthase alpha chain: 117612143, 117621781, 117622513, 117623532; tryptophan synthase beta chain: 117625098; tryptophan synthase beta chain: 117622374.
- S-Adenosyl-L-methionine <=> Nicotianamine. 3 S-Adenosyl-L-methionine <=> 3 5'-Methylthioadenosine + Nicotianamine (R00075, EC 2.5.1.43). Catalysed by nicotianamine synthase: 117622689, 117631595.
- Acetate <=> Acetyl-CoA. ATP + Acetate + CoA <=> AMP + Diphosphate + Acetyl-CoA (R00235, EC 6.2.1.1). Catalysed by acetyl-CoA synthetase: 117612465; acetate/butyrate---CoA ligase: 117632361.
- 5,10-Methylenetetrahydrofolate <=> 5-Methyltetrahydrofolate. 5-Methyltetrahydrofolate + NAD+ <=> 5,10-Methylenetetrahydrofolate + NADH + H+ (R07168, EC 1.5.1.54). Catalysed by methylenetetrahydrofolate reductase (NADH): 117633701.
- 2-Oxo-3-hydroxy-4-phosphobutanoate <=> O-Phospho-4-hydroxy-L-threonine. O-Phospho-4-hydroxy-L-threonine + 2-Oxoglutarate <=> 2-Oxo-3-hydroxy-4-phosphobutanoate + L-Glutamate (R05085, EC 2.6.1.52). Catalysed by phosphoserine aminotransferase: 117633877.
- Pyridoxine phosphate <=> Pyridoxal phosphate. Pyridoxine phosphate + Oxygen <=> Hydrogen peroxide + Pyridoxal phosphate (R00278, EC 1.4.3.5). Catalysed by pyridoxamine 5'-phosphate oxidase: 117617586.
- D-Glyceraldehyde 3-phosphate <=> 3-Phospho-D-glycerate. D-Glyceraldehyde 3-phosphate + NADP+ + H2O <=> 3-Phospho-D-glycerate + NADPH + H+ (R01058, EC 1.2.1.9). Catalysed by glyceraldehyde-3-phosphate dehydrogenase (NADP+): 117634827.
- 2-trans,6-trans-Farnesal <=> Farnesoic acid. 2-trans,6-trans-Farnesal + NAD+ + H2O <=> Farnesoic acid + NADH + H+ (R08146, EC 1.2.1.3). Catalysed by aldehyde dehydrogenase (NAD+): 117615857, 117621190, 117625871, 117628407, 117630060, 117633525.
- Carbamoyl phosphate <=> N-Carbamoyl-L-aspartate. Carbamoyl phosphate + L-Aspartate <=> Orthophosphate + N-Carbamoyl-L-aspartate (R01397, EC 2.1.3.2). Catalysed by aspartate carbamoyltransferase catalytic subunit: 117626773.
- N-Carbamoyl-L-aspartate <=> (S)-Dihydroorotate. (S)-Dihydroorotate + H2O <=> N-Carbamoyl-L-aspartate (R01993, EC 3.5.2.3). Catalysed by dihydroorotase: 117622242.
- (S)-Dihydroorotate <=> Orotate. (S)-Dihydroorotate + Quinone <=> Orotate + Hydroquinone (R01868, EC 1.3.5.2). Catalysed by dihydroorotate dehydrogenase: 117626731, 117631331.
- Orotate + 5-Phospho-alpha-D-ribose 1-diphosphate <=> Orotidine 5'-phosphate. Orotidine 5'-phosphate + Diphosphate <=> Orotate + 5-Phospho-alpha-D-ribose 1-diphosphate (R01870, EC 2.4.2.10). Catalysed by uridine monophosphate synthetase: 117619352.
- Orotidine 5'-phosphate <=> UMP. Orotidine 5'-phosphate <=> UMP + CO2 (R00965, EC 4.1.1.23). Catalysed by uridine monophosphate synthetase: 117619352.
- Starch <=> Maltodextrin. Starch + n H2O <=> (n+1) Maltodextrin (R11261, EC 3.2.1.68). Catalysed by isoamylase: 117614152, 117636981, 117638573.
- L-Threonine <=> 2-Oxobutanoate. L-Threonine <=> 2-Oxobutanoate + Ammonia (R00996, EC 4.3.1.19). Catalysed by threonine dehydratase: 117632241, 117634644.
- L-Tyrosine <=> Tyramine. L-Tyrosine <=> Tyramine + CO2 (R00736, EC 4.1.1.28). Catalysed by aromatic-L-amino-acid/L-tryptophan decarboxylase: 117621945, 117624086, 117624087, 117624088, 117624265, 117624266, 117626583, 117631996, 117637095.
- (2R)-3-Sulfolactate <=> 3-Sulfopyruvate. (2R)-3-Sulfolactate + NAD+ <=> 3-Sulfopyruvate + NADH + H+ (R07136, EC 1.1.1.37). Catalysed by malate dehydrogenase: 117616179, 117624715; malate dehydrogenase: 117624411, 117624620, 117627410, 117636701.
- O-Phospho-L-homoserine <=> L-Threonine. O-Phospho-L-homoserine + H2O <=> L-Threonine + Orthophosphate (R01466, EC 4.2.3.1). Catalysed by threonine synthase: 117620851.
- 8-Amino-7-(carboxyamino)nonanoate <=> Dethiobiotin. 8-Amino-7-(carboxyamino)nonanoate + ATP <=> Dethiobiotin + ADP + Orthophosphate (R12934, EC 6.3.3.3). Catalysed by bifunctional dethiobiotin synthetase / spermidine---8-amino-7-oxononanoate transaminase: 117616029, 117630474.
- Formononetin <=> 2'-Hydroxyformononetin. Formononetin + [Reduced NADPH---hemoprotein reductase] + Oxygen <=> 2'-Hydroxyformononetin + [Oxidized NADPH---hemoprotein reductase] + H2O (R06560, EC 1.14.14.89, 1.14.14.90). Catalysed by isoflavone/4'-methoxyisoflavone 2'-hydroxylase: 117629602, 117631034, 117631339, 117631373, 117632678.
- N-Acetyl-alpha-D-galactosamine 1-phosphate <=> UDP-N-acetyl-D-galactosamine. UTP + N-Acetyl-alpha-D-galactosamine 1-phosphate <=> Diphosphate + UDP-N-acetyl-D-galactosamine (R10183, EC 2.7.7.83). Catalysed by UDP-N-acetylglucosamine/UDP-N-acetylgalactosamine diphosphorylase: 117624856.
- Testosterone <=> Dihydrotestosterone. Dihydrotestosterone + NADP+ <=> Testosterone + NADPH + H+ (R02497, EC 1.3.1.22). Catalysed by 3-oxo-5-alpha-steroid 4-dehydrogenase 3 / polyprenol reductase: 117637235.
- 1D-myo-Inositol 1,3,4,5-tetrakisphosphate <=> 1D-myo-Inositol 1,3,4-trisphosphate. 1D-myo-Inositol 1,3,4,5-tetrakisphosphate + H2O <=> 1D-myo-Inositol 1,3,4-trisphosphate + Orthophosphate (R03430, EC 3.1.3.56). Catalysed by type I inositol polyphosphate 5-phosphatase IP5P1/2: 117629339.

The pathway described above: Metabolic pathways - Prunus dulcis (almond)
KEGG pathway pdul01100
